A KEGG organism pathway
Organism: Aggregatibacter actinomycetemcomitans D7S-1 (Prokaryotes > Bacteria > other Gammaproteobacteria > Aggregatibacter)
The steps and any description are KEGG's general ones. This genome's genes are matched to them by orthology.

[Reaction sequence 1 (genes listed for only part of it)]
1. D-Glucose 1-phosphate => UDP-glucose. UTP + D-Glucose 1-phosphate <=> Diphosphate + UDP-glucose (R00289, EC 2.7.7.9). Catalysed by UTP--glucose-1-phosphate uridylyltransferase: D7S_01020.
2. UDP-glucose => Amylose. Reaction R00292. No gene is listed for this step.
3. From the substrate of step 1: D-Glucose 1-phosphate => ADP-glucose. ATP + D-Glucose 1-phosphate <=> Diphosphate + ADP-glucose (R00948, EC 2.7.7.27). Catalysed by glucose-1-phosphate adenylyltransferase: glgC (D7S_00079).
4. ADP-glucose => Amylose. ADP-glucose + Amylose <=> ADP + Amylose (R02421, EC 2.4.1.21). Catalysed by starch synthase: glgA (D7S_00078).
5. Amylose <=> Starch (R02110, EC 2.4.1.18). Catalysed by 1,4-alpha-glucan branching enzyme: D7S_00081.

[Further reactions]
Starch => D-Glucose 1-phosphate. Starch + Orthophosphate <=> Amylose + D-Glucose 1-phosphate (R02111, EC 2.4.1.1). Catalysed by glycogen phosphorylase: D7S_00077, D7S_00317; 4-alpha-glucanotransferase: D7S_00318; glycogen debranching enzyme: D7S_00080.
D-Glucose 6-phosphate <=> D-Fructose 6-phosphate (R00771, EC 5.3.1.9). Catalysed by glucose-6-phosphate isomerase: D7S_02383.
alpha,alpha-Trehalose => alpha,alpha'-Trehalose 6-phosphate. alpha,alpha-Trehalose + Protein N(pi)-phospho-L-histidine <=> alpha,alpha'-Trehalose 6-phosphate + Protein histidine (R02780, EC 2.7.1.201). Catalysed by sugar PTS system EIIA component: D7S_02315.
Starch <=> Dextrin + Maltose (R02112, EC 3.2.1.1). Catalysed by alpha-amylase: malS (D7S_02402).
Maltose => D-Glucose. Maltose + H2O <=> 2 D-Glucose (R00028, EC 3.2.1.20). Catalysed by alpha-glucosidase: D7S_01872.
Maltose => Maltose 6'-phosphate. Protein N(pi)-phospho-L-histidine + Maltose <=> Protein histidine + Maltose 6'-phosphate (R04111, EC 2.7.1.208). Catalysed by sugar PTS system EIIA component: D7S_02315.
Maltose => D-Glucose + Amylose. Amylose + n D-Glucose <=> n Maltose (R05196, EC 2.4.1.25). Catalysed by 4-alpha-glucanotransferase: D7S_00318.
Maltodextrin => Maltose. Maltodextrin + H2O <=> Maltose (R11262, EC 3.2.1.1). Catalysed by alpha-amylase: malS.
Sucrose => D-Glucose + D-Fructose. Sucrose + H2O <=> D-Fructose + D-Glucose (R00801, EC 3.2.1.20). Catalysed by alpha-glucosidase: D7S_01872.

The pathway described above: Starch and sucrose metabolism - Aggregatibacter actinomycetemcomitans D7S-1
KEGG pathway aan00500
Class: Metabolism > Carbohydrate metabolism

[Modules complete in this genome]
Glycogen biosynthesis, glucose-1P => glycogen/starch (M00854)
